One subsystem of iCN718 strain model 470.2929, a genome-scale metabolic model of Acinetobacter baumannii strain 470.2929: 5 reactions and 7 genes.

1. Beta-Aminopropion aldehyde NAD+ oxidoreductase
   Beta-Aminopropion aldehyde + H2O + Nicotinamide adenine dinucleotide → Beta-Alanine + 2 H+ + Nicotinamide adenine dinucleotide - reduced  (cytosol)
   Genes: ABAYE1028 or ABAYE1460 or ABAYE2333 or ABAYE2837

2. B alanine pyruvate aminotransferase, EC 2.6.1.18
   Beta-Alanine + Pyruvate ⇌ L-Alanine + Malonate semialdehyde  (cytosol)
   Genes: ABAYE1295

3. ALAB
   2-Oxoglutarate + Beta-Alanine ⇌ L-Glutamate + All-trans-Octaprenyl diphosphate  (cytosol)

4. Aspartate 1-decarboxylase, EC 4.1.1.11, 4.1.1.15
   L-Aspartate + H+ → Beta-Alanine + CO2  (cytosol)
   Genes: ABAYE2984

5. CAO
   1 3 Diaminopropane + O2 ⇌ 3 Aminopropanal + Hydrogen peroxide + Ammonium  (cytosol)
   Genes: tynA

Subsystem: beta-Alanine metabolism